Aromatic Compounds Degradation, B Ketoadipate pathway in Clostridium pasteurianum BC1
Subsystem of EMBL GEMs Clostridium pasteurianum BC1, a genome-scale metabolic model of Clostridium pasteurianum BC1. It holds 5 reactions and 2 genes.
The model file names no subsystems; reactions are grouped by the subsystem or pathway that their identifiers have in BiGG, VMH, KEGG or MetaCyc, so a group may be only a fragment of its pathway.

reaction | equation | compartment | EC | gene rule | PMID
Protocatechuate 3 4 dioxygenase | O2 + 3,4-Dihydroxybenzoate → 2 H+ + Cis,cis-Butadiene-1,2,4-tricarboxylate | cytosol | 1.13.11.3 | - | -
MUCCY kt | H+ + Cis,cis-Butadiene-1,2,4-tricarboxylate → 4-Carboxymuconolactone | cytosol | 5.5.1.2 | - | -
4CMLCL kt | H+ + 4-Carboxymuconolactone → CO2 + 5-Oxo-4,5-dihydrofuran-2-acetate | cytosol | 4.1.1.44 | WP_015616904.1 | -
3-oxoadipate enol-lactone hydrolase | H2O + 5-Oxo-4,5-dihydrofuran-2-acetate → H+ + 3-Oxoadipate | cytosol | 3.1.1.24 | WP_015617708.1 | -
3-oxoadipate CoA-transferase | Succinyl-CoA + 3-Oxoadipate → 3-Oxoadipyl-CoA + Succinate | cytosol | 2.8.3.6 | - | -